Inositol phosphate metabolism - Salmonella enterica subsp. enterica serovar Choleraesuis
KEGG pathway sec00562
Organism: Salmonella enterica subsp. enterica serovar Choleraesuis (Prokaryotes > Bacteria > Enterobacteria > Salmonella)
Derived from the reference map by orthology, which does not show that the pathway is active here.
Class: Metabolism > Carbohydrate metabolism

[Reactions]
- 1D-myo-Inositol 3-phosphate => myo-Inositol. 1D-myo-Inositol 3-phosphate + H2O <=> myo-Inositol + Orthophosphate (R01187, EC 3.1.3.25). Catalysed by myo-inositol-1(or 4)-monophosphatase: suhB (SCH_2540).
- Inositol 1-phosphate => myo-Inositol. Inositol 1-phosphate + H2O <=> myo-Inositol + Orthophosphate (R01185, EC 3.1.3.25). Catalysed by myo-inositol-1(or 4)-monophosphatase: suhB.
- Glycerone phosphate => D-Glyceraldehyde 3-phosphate. D-Glyceraldehyde 3-phosphate <=> Glycerone phosphate (R01015, EC 5.3.1.1). Catalysed by triosephosphate isomerase (TIM): tpiA (SCH_3970).
- myo-Inositol 4-phosphate => myo-Inositol. myo-Inositol 4-phosphate + H2O <=> myo-Inositol + Orthophosphate (R01186, EC 3.1.3.25). Catalysed by myo-inositol-1(or 4)-monophosphatase: suhB.
